Generic genome-scale metabolic model of Homo sapiens (QuantitativeBiology/ai-hackathon-humangem): Cholesterol biosynthesis 2
Organism: Homo sapiens
4 reactions and 3 genes.

- 5alpha-cholesta-7,24-dien-3beta-ol + H+ + NADPH → lathosterol + NADP+ in the cytosol. lanosterol D24-reductase (EC 1.3.1.72), encoded by DHCR24. PMID 7946524. Rhea 13685; KEGG R05703; MetaNetX MNXR96690.
- H+ + lathosterol + NADH + O2 → 2 H2O + NAD+ + provitamin D3 in the cytosol. lathosterol,ferrocytochrome b5:oxygen oxidoreductase 5,6-dehydrogenating (EC 1.14.19.20), encoded by SC5D. PMID 11731337, 7946524. Rhea 46556; KEGG R07215; MetaNetX MNXR125989.
- H+ + NADPH + provitamin D3 → cholesterol + NADP+ in the cytosol. cholesterol:NADP+ delta7-oxidoreductase (EC 1.3.1.21), encoded by DHCR7. PMID 15670717, 7946524, 9465114. Rhea 23984; KEGG R01456; MetaNetX MNXR147315.
- H+ + lathosterol + NADPH + O2 → 2 H2O + NADP+ + provitamin D3 in the cytosol. lathosterol,ferrocytochrome b5:oxygen oxidoreductase 5,6-dehydrogenating (EC 1.14.19.20), encoded by SC5D. PMID 11731337, 7946524. Rhea 46556; KEGG R07215; MetaNetX MNXR101245.

Genes: DHCR24, SC5D, DHCR7